Organism: Rattus norvegicus
Category: Metabolic

Steps:
1. NADH + Dihydroxyacetone phosphate + Hydrogen Ion => NAD + Glycerol 3-phosphate; catalyst: Glycerol-3-phosphate dehydrogenase [NAD(+)], cytoplasmic (Gpd1l)
2. Heneicosanoyl-CoA + Glycerol 3-phosphate => Coenzyme A + LPA(21:0/0:0); catalyst: Glycerol-3-phosphate acyltransferase 2, mitochondrial (Gpat2)
3. Transport: LPA(21:0/0:0) [Mitochondrial Outer Membrane] => LPA(21:0/0:0) [Endoplasmic Reticulum Membrane]
4. LPA(21:0/0:0) + Isododecanoyl-CoA => Coenzyme A + PA(21:0/i-12:0); catalyst: 1-acylglycerol-3-phosphate O-acyltransferase 1
5. PA(21:0/i-12:0) + Water => Phosphate + DG(21:0/i-12:0/0:0); catalyst: Lipin 2
6. Isoheneicosanoyl-CoA + DG(21:0/i-12:0/0:0) => Coenzyme A + TG(21:0/i-12:0/i-21:0); catalyst: Diacylglycerol O-acyltransferase (Dgat1)

Linked pathways:
Glycolysis via Dihydroxyacetone phosphate

Proteins:
Glycerol-3-phosphate dehydrogenase [NAD(+)] (Gpd1l, D3ZAP9); Glycerol-3-phosphate acyltransferase 2, mitochondrial (Gpat2, D3ZI76); 1-acylglycerol-3-phosphate O-acyltransferase 1; Lipin 2; Diacylglycerol O-acyltransferase 1 (Dgat1, Q9ERM3)

Metabolites:
Coenzyme A; DG(21:0/i-12:0/0:0); Dihydroxyacetone phosphate; Glycerol 3-phosphate; Heneicosanoyl-CoA; Hydrogen Ion; Isododecanoyl-CoA; Isoheneicosanoyl-CoA; LPA(21:0/0:0); NAD; NADH; PA(21:0/i-12:0); Phosphate; TG(21:0/i-12:0/i-21:0); Water

Summary:
A triglyceride (TG, triacylglycerol, TAG, or triacylglyceride) is an ester derived from glycerol and three fatty acids. Triglycerides are the main constituents of body fat in humans and other animals, as well as vegetable fat. They are also present in the blood to enable the bidirectional transference of adipose fat and blood glucose from the liver, and are a major component of human skin oils (Wikipedia). De novo biosynthesis of triglycerides is also known as the phosphatidic acid pathway, and it is mainly associated with the liver and adipose tissue. All membrane-localized enzymes are coloured dark green in the image. First, dihydroxyacetone phosphate (or glycerone phosphate) from glycolysis is used by the cytosolic enzyme glycerol-3-phosphate dehydrogenase [NAD(+)] to synthesize sn-glycerol 3-phosphate. Second, the mitochondrial outer membrane enzyme glycerol-3-phosphate acyltransferase esterifies an acyl-group to the sn-1 position of sn-glycerol 3-phosphate to form 1-acyl-sn-glycerol 3-phosphate (lysophosphatidic acid or LPA). The next three steps are localized to the endoplasmic reticulum membrane. The enzyme 1-acyl-sn-glycerol-3-phosphate acyltransferase converts LPA into phosphatidic acid (1,2-diacyl-sn-glycerol 3-phosphate) by esterifying an acyl-group to the sn-2 position of the glycerol backbone. Next, magnesium-dependent phosphatidate phosphatase catalyzes the conversion of phosphatidic acid into diacylglycerol. Last, the enzyme diacylglycerol O-acyltransferase synthesizes triacylglycerol from diacylglycerol and a fatty acyl-CoA.

Pathway: De Novo Triacylglycerol Biosynthesis TG(21:0/i-12:0/i-21:0) (SMP0105984, PW107025)